Folate biosynthesis in Fructilactobacillus fructivorans
Subsystem of Lactobacillus fructivorans DmCS_002 (Tjmoutinho/Lactobacillus), a genome-scale metabolic model of Fructilactobacillus fructivorans. It holds 6 reactions and 2 genes.
The model file names no subsystems; reactions are grouped by the subsystem or pathway that their identifiers have in BiGG, VMH, KEGG or MetaCyc, so a group may be only a fragment of its pathway.

- H2O + GTP => Formamidopyrimidine nucleoside triphosphate in the cytosol. GTP 8,9-hydrolase (EC 3.5.4.16), encoded by 1614_._7_._peg_._883.
- H2O + Formamidopyrimidine nucleoside triphosphate <=> Formate + H+ + 2,5-Diaminopyrimidine nucleoside triphosphate in the cytosol. formamidopyrimidine nucleoside triphosphate amidohydrolase (EC 3.5.4.16), encoded by 1614_._7_._peg_._883.
- 2,5-Diaminopyrimidine nucleoside triphosphate <=> 2,5-Diamino-6-(5'-triphosphoryl-3',4'-trihydroxy-2'-oxopentyl)- amino-4-oxopyrimidine in the cytosol. 2,5-Diaminopyrimidine nucleoside triphosphate mutase (EC 3.5.4.16), encoded by 1614_._7_._peg_._883.
- 2,5-Diamino-6-(5'-triphosphoryl-3',4'-trihydroxy-2'-oxopentyl)- amino-4-oxopyrimidine => H2O + 7,8-Dihydroneopterin 3'-triphosphate in the cytosol. 2-Amino-4-hydroxy-6-(erythro-1,2,3-trihydroxypropyl) dihydropteridine triphosphate hydrolase (EC 3.5.4.16), encoded by 1614_._7_._peg_._883.
- ATP + L-Glutamate + Dihydropteroate => ADP + Phosphate + H+ + Dihydrofolate in the cytosol. 7,8-dihydropteroate:L-glutamate ligase (ADP-forming) (EC 6.3.2.12, 6.3.2.17), encoded by 1614_._7_._peg_._772 and 1614_._7_._peg_._772.
- ATP + L-Glutamate + Tetrahydrofolate => ADP + Phosphate + H+ + THF-L-glutamate in the cytosol. Tetrahydrofolate:L-glutamate gamma-ligase (ADP-forming) (EC 6.3.2.17), encoded by 1614_._7_._peg_._772 and 1614_._7_._peg_._772.